28091.9 (emmamglass/Bacterial_Pathogens_GENRE_Database): Butanoate metabolism
Organism: Neisseria weaveri
3 reactions and 2 genes.
The model file names no subsystems; reactions are grouped by the subsystem or pathway that their identifiers have in BiGG, VMH, KEGG or MetaCyc, so a group may be only a fragment of its pathway.
The model names genes by KEGG entries, such as psil:PMA3_11780. These are probably homologs, not this organism's own genes.

- (S,S)-2,3-Butanediol + NAD ⇌ NADH + H+ + ACTN in the cytosol. (S,S)-Butane-2,3-diol:NAD+ oxidoreductase (EC 1.1.1.76), encoded by psil:PMA3_11780.
- ACTN + NAD ⇌ DTYL + NADH + H+ in the cytosol. Acetoin:NAD+ oxidoreductase (EC 1.1.1.-, 1.1.1.304, 1.1.1.5), encoded by psil:PMA3_11780.
- Poly-beta-hydroxybutyrate + H2O ⇌ ((R)-3-Hydroxybutanoyl)(n-2) + (R)-3-((R)-3-Hydroxybutanoyloxy)butanoate + H+ in the cytosol. rxn06858 (EC 3.1.1.75), encoded by cuh:BJN34_34270.

Genes: psil:PMA3_11780, cuh:BJN34_34270